One subsystem of 1321939.6 (emmamglass/PATHGENN), a genome-scale metabolic model of Helicobacter pylori UM037: 42 reactions and 34 genes.
The model file names no subsystems; reactions are grouped by the subsystem or pathway that their identifiers have in BiGG, VMH, KEGG or MetaCyc, so a group may be only a fragment of its pathway.
The model names genes by KEGG entries, such as hpyi:K750_04295. These are probably homologs, not this organism's own genes.

- dCMP + H2O → Deoxycytidine + Phosphate in the cytosol. 5'-Nucleotidase (Dcmp) (EC 3.1.3.-, 3.1.3.5), encoded by hpyi:K750_04295 or tki:TKV_c02870 or hsd:SD1D_2073 or tnr:Thena_1171.
- H2O + H+ + Deoxycytidine ⇌ NH3 + Deoxyuridine in the cytosol. Deoxycytidine aminohydrolase (EC 3.5.4.14, 3.5.4.5), encoded by dau:Daud_2046.
- Phosphate + Deoxyuridine ⇌ Uracil + deoxyribose-1-phosphate in the cytosol. deoxyuridine:orthophosphate 2-deoxy-D-ribosyltransferase (EC 2.4.2.1, 2.4.2.23, 2.4.2.3), encoded by hpyi:K750_02545 or ssg:Selsp_0827.
- ATP + Deoxyuridine → ADP + H+ + dUMP in the cytosol. ATP:deoxyuridine 5'-phosphotransferase (EC 2.7.1.21), no gene assigned.
- dUMP + H2O → Deoxyuridine + Phosphate in the cytosol. 5'-Nucleotidase (Dump) (EC 3.1.3.5), encoded by hpyi:K750_04295 or tki:TKV_c02870 or hsd:SD1D_2073 or tnr:Thena_1171.
- 5-10-Methylenetetrahydrofolate + dUMP + FADH2 ⇌ FAD + Tetrahydrofolate + dTMP in the cytosol. 5,10-Methylenetetrahydrofolate,Nadph:Dump C-Methyltransferase (EC 2.1.1.148), encoded by hpyi:K750_01165.
- dTMP + H2O → Thymidine + Phosphate in the cytosol. 5'-nucleotidase (dTMP) (EC 3.1.3.35, 3.1.3.5), encoded by hpyi:K750_04295 or tki:TKV_c02870 or hsd:SD1D_2073 or tnr:Thena_1171.
- ATP + H+ + dTMP ⇌ dTDP + ADP in the cytosol. Thymidylate Kinase (EC 2.7.4.12, 2.7.4.13, 2.7.4.9), encoded by hpyi:K750_00845.
- ATP + dTDP ⇌ TTP + ADP in the cytosol. Dtdp Phosphotransferase (EC 2.7.4.6), encoded by hpa:HPAG1_0192.
- ATP + H+ + dUMP ⇌ dUDP + ADP in the cytosol. ATP:dUMP phosphotransferase (EC 2.7.4.4, 2.7.4.9), encoded by hpyi:K750_00845.
- UDP + trdrd ⇌ H2O + dUDP + trdox in the cytosol. 2'-Deoxyuridine 5'-diphosphate:oxidized-thioredoxin (EC 1.17.4.1), encoded by hpyi:K750_07050 or hpyi:K750_05690.
- ATP + dUDP ⇌ ADP + dUTP in the cytosol. Dudp Phosphotransferase (EC 2.7.4.6), encoded by hpa:HPAG1_0192.
- dUTP + H2O → PPi + 2 H+ + dUMP in the cytosol. Dutp Pyrophosphatase (EC 3.6.1.19, 3.6.1.23), encoded by hpyi:K750_04630.
- dCTP + H2O + H+ ⇌ NH3 + dUTP in the cytosol. Dctp Deaminase (EC 3.5.4.13), encoded by hpg:HPG27_1025.
- trdox + NADPH + H+ ⇌ trdrd + NADP in the cytosol. Thioredoxin Reductase (Nadph) (EC 1.6.4.5, 1.8.1.9), encoded by tsh:Tsac_0928 or hpyi:K750_04810 or mhad:B586_16720 or hpyi:K750_02620.
- CDP + trdrd ⇌ dCDP + H2O + trdox in the cytosol. 2'-Deoxycytidine diphosphate:oxidized-thioredoxin 2'-oxidoreductase (EC 1.17.4.1), encoded by hpyi:K750_07050 or hpyi:K750_05690.
- ATP + dCDP ⇌ ADP + dCTP in the cytosol. Dcdp Phosphotransferase (EC 2.7.4.6), encoded by hpa:HPAG1_0192.
- CMP + H2O → Cytidine + Phosphate in the cytosol. Cytidine-5'-Monophosphate Phosphohydrolase (EC 3.1.3.5, 3.1.3.91), encoded by hpyi:K750_04295 or tki:TKV_c02870 or tnr:Thena_1171.
- H2O + H+ + Cytidine ⇌ NH3 + Uridine in the cytosol. Cytidine Deaminase (EC 3.5.4.5), encoded by dau:Daud_2046.
- H2O + 2 ATP + L-Glutamine + H2CO3 → Carbamoylphosphate + 2 ADP + Phosphate + L-Glutamate + 2 H+ in the cytosol. CARBPSYN-RXN (EC 6.3.5.5), encoded by hpyi:K750_04350 or haxi:HAALTHF_04080n or hpyi:K750_02270.
- L-Aspartate + Carbamoylphosphate → Phosphate + H+ + N-Carbamoyl-L-aspartate in the cytosol. ASPCARBTRANS-RXN (EC 2.1.3.2), encoded by hpyi:K750_03390.
- N-Carbamoyl-L-aspartate + H+ ⇌ H2O + S-Dihydroorotate in the cytosol. Dihydroorotase (EC 3.5.2.3), encoded by hpyi:K750_02900 or hpyi:K750_05185.
- S-Dihydroorotate + Chinone ⇌ Orotate + Quinol in the cytosol. (S)-dihydroorotate:quinone oxidoreductase (EC 1.3.5.2), encoded by hpyi:K750_03755.
- PPi + H+ + Orotidylic acid ⇌ PRPP + Orotate in the cytosol. OPRT (EC 2.4.2.10), encoded by hpj:jhp_1178.
- 3-Ureidopropanoate + H2O + 2 H+ → CO2 + NH3 + beta-Alanine in the cytosol. Beta-ureidopropionase (EC 3.5.1.6), encoded by sulc:CVO_06135.
- 3-Ureidoisobutyrate + H2O + 2 H+ → L-3-Amino-isobutyrate + CO2 + NH3 in the cytosol. 3-Ureidoisobutyrate amidohydrolase (EC 3.5.1.6), encoded by sulc:CVO_06135.
- 2',3'-Cyclic UMP + H2O ⇌ 3'-UMP + H+ in the cytosol. 2',3'-Cyclic UMP 3'-nucleotidohydrolase (EC 3.1.4.16), encoded by tki:TKV_c02870 or hpyi:K750_09465.
- H2O + 3'-UMP → Phosphate + Uridine in the cytosol. 3'-nucleotidase (3'-UMP) (EC 3.1.3.6), encoded by tki:TKV_c02870 or hpyi:K750_09465.
- 2',3'-Cyclic CMP + H2O ⇌ 3'-CMP + H+ in the cytosol. 2',3'-Cyclic CMP 3'-nucleotidohydrolase (EC 3.1.4.16), encoded by tki:TKV_c02870 or hpyi:K750_09465.
- H2O + 3'-CMP → Phosphate + Cytidine in the cytosol. 3'-nucleotidase (3'-cMP) (EC 3.1.3.6), encoded by tki:TKV_c02870 or hpyi:K750_09465.
- Orotidylic acid + H+ → CO2 + UMP in the cytosol. ODCase (EC 4.1.1.23), encoded by hpyi:K750_00150.
- UMP + H2O → Uridine + Phosphate in the cytosol. Rxnqt-4150 (EC 3.1.3.5), encoded by hpyi:K750_04295 or tki:TKV_c02870 or tnr:Thena_1171.
- ATP + H+ + UMP ⇌ ADP + UDP in the cytosol. Ump Kinase (EC 2.7.4.14, 2.7.4.22, 2.7.4.4), encoded by hpj:jhp_0714.
- 5-Methylcytosine + H2O + H+ ⇌ Thymine + NH3 in the cytosol. 5-Methylcytosine aminohydrolase (EC 3.5.4.1), encoded by loki:Lokiarch_40350.
- Cytosine + H2O + H+ → NH3 + Uracil in the cytosol. Cytosine aminohydrolase (EC 3.5.4.1), encoded by loki:Lokiarch_40350.
- Hydracrylic acid + NADP ⇌ 3-Oxopropanoate + NADPH + H+ in the cytosol. 3-Hydroxypropionate:Nadp+ Oxidoreductase (EC 1.1.1.-, 1.1.1.298), encoded by hpyi:K750_07080.
- ATP + UDP ⇌ ADP + UTP in the cytosol. ATP:UDP phosphotransferase (EC 2.7.4.6), encoded by hpa:HPAG1_0192.
- H2O + ATP + L-Glutamine + UTP → ADP + Phosphate + L-Glutamate + CTP + 2 H+ in the cytosol. CTP synthase (EC 6.3.4.2), encoded by hhm:BN341_18130 or hpyi:K750_03295.
- H2O + CTP + H+ ⇌ NH3 + UTP in the cytosol. CTP aminohydrolase (EC 3.5.4.13), encoded by hpg:HPG27_1025.
- ATP + NH3 + UTP → ADP + Phosphate + CTP + 2 H+ in the cytosol. Utp:Ammonia Ligase (Adp-Forming) (EC 6.3.4.2), encoded by hhm:BN341_18130 or hpyi:K750_03295.
- ATP + CDP ⇌ ADP + CTP in the cytosol. ATP:CDP phosphotransferase (EC 2.7.4.6), encoded by hpa:HPAG1_0192.
- 2'-Deoxy-5-hydroxymethylcytidine-5'-diphosphate + ATP ⇌ 2'-Deoxy-5-hydroxymethylcytidine-5'-triphosphate + ADP in the cytosol. Atp:2'-Deoxy-5-Hydroxymethylcytidine-5'-Diphosphate Phosphotransferase (EC 2.7.4.6), encoded by hpa:HPAG1_0192.

Subsystem: Pyrimidine metabolism